Polyketide sugar unit biosynthesis - Thermotoga sp. Cell2
KEGG pathway thz00523
Organism: Thermotoga sp. Cell2 (Prokaryotes > Bacteria > Thermotogota > Thermotoga)
Derived from the reference map by orthology, which does not show that the pathway is active here.
Only part of this genome's gene assignments is listed here.
Class: Metabolism > Metabolism of terpenoids and polyketides

Reactions
D-Glucose 1-phosphate => dTDP-glucose. dTTP + D-Glucose 1-phosphate <=> Diphosphate + dTDP-glucose (R02328, EC 2.7.7.24). Catalysed by glucose-1-phosphate thymidylyltransferase: CELL2_00350.
